MGYG000318321.gff (ParkinsonLab/ChickenGIT_modeling): L-lysine degradation X
Organism: an organism or community that the file does not name
3 reactions and 1 gene.

1. L-lysine carboxy-lyase (cadaverine-forming) (rxn00322_c0), EC 4.1.1.18
   H+ + L-Lysine -> CO2 + Cadaverine  (cytosol)
   KEGG R00462; MetaNetX MNXR101256

2. 3-aminopropanal:NAD+ oxidoreductase (rxn00653_c0), EC 1.2.1.3, 1.1.1.70
   2 H+ + NADH + beta-Alanine <-> H2O + NAD + 3-Aminopropanal  (cytosol)
   Genes: MGYG000318321_12_8713_6134
   KEGG R00904; MetaNetX MNXR95748

3. 4-aminobutanal:NAD+ 1-oxidoreductase (rxn01851_c0), EC 1.2.1.3, 1.1.1.70
   H2O + NAD + 4-Aminobutanal -> 2 H+ + NADH + GABA  (cytosol)
   Genes: MGYG000318321_12_8713_6134
   KEGG R02549; MetaNetX MNXR95191